GCA_900200035.1 (dienerlab/2026_strain_course): 3,8-divinyl-chlorophyllide a biosynthesis I (aerobic, light-dependent)
Organism: an organism or community that the file does not name
7 reactions and 3 genes.

1. Uroporphyrinogen-III carboxy-lyase (rxn02288_c0), EC 4.1.1.37
   4 H+ + UroporphyrinogenIII => 4 CO2 + CoproporphyrinogenIII  (cytosol)
   Genes: FZTC01000008_1_25

2. Coproporphyrinogen:oxygen oxidoreductase(decarboxylating) (rxn02303_c0), EC 1.3.3.3
   2 H+ + O2 + CoproporphyrinogenIII => 2 H2O + 2 CO2 + ProtoporphyrinogenIX  (cytosol)
   Genes: FZTC01000022_1_307

3. Protoporphyrinogen-IX:oxygen oxidoreductase (rxn02304_c0), EC 1.3.3.4
   3 O2 + 2 ProtoporphyrinogenIX => 6 H2O + 2 Protoporphyrin  (cytosol)
   Genes: FZTC01000007_1_87

4. protoporphyrinogen oxidase (aerobic) (rxn09179_c0), EC 1.3.3.4
   1.5 O2 + ProtoporphyrinogenIX => 3 H2O + Protoporphyrin  (cytosol)
   Genes: FZTC01000007_1_87

5. protoporphyrinogen oxidase (anaerobic) (rxn09180_c0), EC 1.3.3.4
   3 Fumarate + ProtoporphyrinogenIX => Protoporphyrin + 3 Succinate  (cytosol)
   Genes: FZTC01000007_1_87

6. coproporphyrinogen oxidase (rxn12220_c0), EC 1.3.3.3
   2 H+ + 2 O2 + CoproporphyrinogenIII => 2 CO2 + 2 H2O2 + ProtoporphyrinogenIX  (cytosol)
   Genes: FZTC01000022_1_307

7. Uroporphyrinogen I carboxy-lyase (rxn03384_c0), EC 4.1.1.37
   4 H+ + UroporphyrinogenI => 4 CO2 + CoproporphyrinogenI  (cytosol)
   Genes: FZTC01000008_1_25